# Biosynthesis of various siderophores - Acinetobacter sp. Z1
KEGG pathway acik00975
Organism: Acinetobacter sp. Z1 (Prokaryotes > Bacteria > other Gammaproteobacteria > Acinetobacter)
Genes are placed on KEGG's reference pathway by orthology. The organism may not use every step.
Only part of this genome's gene assignments is listed here.
Class: Metabolism > Biosynthesis of other secondary metabolites

Reactions
  Cadaverine + FADH2 + Oxygen <=> N-Hydroxycadaverine + FAD + H2O (R13598, EC 1.14.13.-). Catalysed by putrescine/cadaverine/1,3-diaminopropane N-hydroxylase: acbB (NGC85_08655).
